Lipopolysaccharide biosynthesis in Streptomyces coelicolor A3(2)
Subsystem of Streptomyces coelicolor A3(2) (ModelSEED/ProjectNotebooks), a genome-scale metabolic model of Streptomyces coelicolor A3(2). It holds 3 reactions and 2 genes.
The model file names no subsystems; reactions are grouped by the subsystem or pathway that their identifiers have in BiGG, VMH, KEGG or MetaCyc, so a group may be only a fragment of its pathway.

1. D-glycero-D-manno-hepose 1-phosphate adenyltransferase (rxn03916), EC 2.7.7.70
   ATP + D-Glycero-D-manno-heptose1-phosphate <-> PPi + ADP-D-glycero-D-manno-heptose  (cytosol)
   Genes: peg_6132

2. sedoheptulose 7-phosphate isomerase (rxn03917), EC 5.3.1.28
   Sedoheptulose7-phosphate <-> D-Glycero-D-manno-heptose7-phosphate  (cytosol)
   Genes: peg_6131

3. D-glycero-D-manno-heptose 7-phosphate kinase (rxn03918), EC 2.7.1.167
   D-Glycero-D-manno-heptose7-phosphate + ATP <-> D-Glycero-D-manno-heptose1-7-bisphosphate + ADP  (cytosol)
   Genes: peg_6132

Genes: peg_6132, peg_6131